Exchange/demand reaction in Helicobacter pylori Hp A 8
Subsystem of AGORA2 Helicobacter pylori Hp A 8, a genome-scale metabolic model of Helicobacter pylori Hp A 8, version 2.01. It holds 124 reactions and 105 genes.
Reactions are grouped by the subsystem they have in other AGORA2 strains.

1. Demand for ATP, Cytosolic
   ATP + Water → ADP + proton + hydrogenphosphate  (cytoplasm)

2. DNA replication
   → DNA replication  (cytoplasm)
   Genes: unknown genes and (WP_000681504.1 or WP_001884990.1 or DV54_RS06630 or DV54_RS08500) and unknown gene and DV54_RS05310 and DV54_RS09550 and (DV54_RS07505 or WP_000482444.1) and unknown gene and (DV54_RS04265 or WP_001181964.1) and DV54_RS09210 and unknown gene and DV54_RS04800 and DV54_RS02600 and unknown gene and (WP_000601626.1 or DV54_RS10020) and unknown genes and DV54_RS04260 and (DV54_RS05240 or WP_001151013.1) and unknown genes

3. Protein biosynthesis
   → Protein biosynthesis  (cytoplasm)
   Genes: DV54_RS08475 and DV54_RS07800 and DV54_RS07805 and DV54_RS05860 and DV54_RS07820 and DV54_RS07215 and DV54_RS09725 and DV54_RS05580 and DV54_RS07855 and DV54_RS06570 and DV54_RS09145 and DV54_RS06120 and DV54_RS07745 and (WP_000561641.1 or DV54_RS05360) and DV54_RS08670 and DV54_RS07285 and DV54_RS06985 and DV54_RS07260 and DV54_RS08705 and DV54_RS07005 and DV54_RS07830 and unknown gene and DV54_RS04500 and unknown gene and DV54_RS07775 and DV54_RS05050 and DV54_RS07485 and DV54_RS07740 and DV54_RS07510 and DV54_RS07865 and DV54_RS06520 and DV54_RS07235 and DV54_RS09315 and DV54_RS08460 and DV54_RS04215 and DV54_RS08105 and DV54_RS07240 and DV54_RS07770 and DV54_RS03375 and DV54_RS04320 and DV54_RS07795 and DV54_RS02675 and DV54_RS07500 and (DV54_RS06950 or WP_001223459.1) and DV54_RS07780 and DV54_RS03380 and DV54_RS07785 and DV54_RS08185 and DV54_RS07810 and DV54_RS0102160 and unknown gene and DV54_RS07850 and DV54_RS07840 and DV54_RS03485 and DV54_RS07250 and DV54_RS04810 and DV54_RS07860 and DV54_RS07825 and DV54_RS02755 and DV54_RS07545 and DV54_RS08465 and DV54_RS02680 and DV54_RS07730 and DV54_RS09690 and DV54_RS07015 and DV54_RS07790 and DV54_RS07255 and DV54_RS06585 and DV54_RS08665 and DV54_RS07815 and DV54_RS04130 and DV54_RS07835 and DV54_RS07750 and DV54_RS07845 and DV54_RS09030 and DV54_RS03905 and DV54_RS04550

4. RNA transcription
   → RNA transcription  (cytoplasm)
   Genes: unknown genes and DV54_RS09485 and DV54_RS06990 and unknown gene and DV54_RS07245 and (DV54_RS09150 or WP_001112501.1) and unknown gene and DV54_RS04955 and DV54_RS07245 and DV54_RS07735 and (WP_000792202.1 or DV54_RS05070) and (WP_000725902.1 or DV54_RS08645)

Boundary reactions, cytoplasm, leaves the system: 4-Hydroxy-benzyl alcohol; 5-deoxyribose; 5-Methylthio-D-ribose; S-Adenosyl-4-methylthio-2-oxobutanoate; Sodium; Biotin; 5-Deoxyadenosine; L-homocysteine.

Boundary reactions, cytoplasm, both ways: 4,5-dihydroxy-2,3-pentanedione; Produced biomass; Sulfur.

Boundary reactions, extracellular, both ways: 7-Aminoclonazepam; chenodeoxycholate; Acetate; Acetoacetate; Adenine; Adenosylcobalamin; 2-Oxoglutarate; L-alanine; L-alanyl-L-aspartate; L-alanyl-L-glutamine; L-alanyl-L-glutamate; L-alanylglycine; L-alanyl-L-histidine; L-alanyl-L-leucine; L-alanyl-L-threonine; 7-Amino Nitrozepam; L-arginine; L-asparagine; L-aspartate; Biotin; Butyrate; benzoate; Benzamide; calcium(2+); L-cysteinylglycine; Chloramphenicol; Cholate; Chloride; Carbon dioxide; Co2+; Cu2+; L-cysteine; Clonazepam; deoxycholic acid; glycochenodeoxycholate; Fe2+; Fe3+; Folate; Fumarate; D-Galactose; glycocholate; D-glucose; D-gluconate; L-glutamine; L-glutamate; Glycine; Glycyl-L-asparagine; Glycyl-L-aspartate; glycine betaine; Glycerol; Gly-Cys; Glycyl-L-glutamine; Glycyl-L-glutamate; Glycylleucine; Glycyl-L-methionine; Glycylphenylalanine; Glycylproline; Glycyl-L-tyrosine; proton; Water; Hydrogen sulfide; L-histidine; Hypoxanthine; L-isoleucine; potassium; L-lactate; L-leucine; L-lysine; L-malate; D-Methionine; L-methionine; L-methionyl-L-alanine; L-methionine-R-sulfoxide; L-Methionine Sulfoxide; magnesium; Mn2+; Menaquinone 8; Sodium; Nicotinamide; Nitrosochloramphenicol; Ammonium; nickel; Nitrite; Nitrazepam, Benzalin, Neozepam; O2; L-phenylalanine; Protoheme; hydrogenphosphate; Pimelate; (R)-Pantothenate; Diphosphate; L-proline; Putrescine; Pyridoxine; Pyruvate; Riboflavin; L-serine; sulfate; Spermidine; Succinate; Taurine; taurocholate; taurochenodeoxycholate; Taurodeoxycholic acid; Thiamin; Thymidine; Urea; L-valine; Zinc.

Genes: WP_000681504.1, WP_001884990.1, DV54_RS06630, DV54_RS08500, DV54_RS05310, DV54_RS09550, DV54_RS07505, WP_000482444.1, DV54_RS04265, WP_001181964.1, DV54_RS09210, DV54_RS04800, DV54_RS02600, WP_000601626.1, DV54_RS10020, DV54_RS04260, DV54_RS05240, WP_001151013.1, DV54_RS08475, DV54_RS07800, DV54_RS07805, DV54_RS05860, DV54_RS07820, DV54_RS07215, DV54_RS09725, DV54_RS05580, DV54_RS07855, DV54_RS06570, DV54_RS09145, DV54_RS06120, DV54_RS07745, WP_000561641.1, DV54_RS05360, DV54_RS08670, DV54_RS07285, DV54_RS06985, DV54_RS07260, DV54_RS08705, DV54_RS07005, DV54_RS07830, DV54_RS04500, DV54_RS07775, DV54_RS05050, DV54_RS07485, DV54_RS07740, DV54_RS07510, DV54_RS07865, DV54_RS06520, DV54_RS07235, DV54_RS09315, DV54_RS08460, DV54_RS04215, DV54_RS08105, DV54_RS07240, DV54_RS07770, DV54_RS03375, DV54_RS04320, DV54_RS07795, DV54_RS02675, DV54_RS07500, DV54_RS06950, WP_001223459.1, DV54_RS07780, DV54_RS03380, DV54_RS07785, DV54_RS08185, DV54_RS07810, DV54_RS0102160, DV54_RS07850, DV54_RS07840, DV54_RS03485, DV54_RS07250, DV54_RS04810, DV54_RS07860, DV54_RS07825, DV54_RS02755, DV54_RS07545, DV54_RS08465, DV54_RS02680, DV54_RS07730, DV54_RS09690, DV54_RS07015, DV54_RS07790, DV54_RS07255, DV54_RS06585, DV54_RS08665, DV54_RS07815, DV54_RS04130, DV54_RS07835, DV54_RS07750, DV54_RS07845, DV54_RS09030, DV54_RS03905, DV54_RS04550, DV54_RS09485, DV54_RS06990, DV54_RS07245, DV54_RS09150, WP_001112501.1, DV54_RS04955, DV54_RS07735, WP_000792202.1, DV54_RS05070, WP_000725902.1, DV54_RS08645